# RNA polymerase - Enterobacter hormaechei subsp. hoffmannii ECNIH3
KEGG pathway ecla03020
Organism: Enterobacter hormaechei subsp. hoffmannii ECNIH3 (Prokaryotes > Bacteria > Enterobacteria > Enterobacter)
The steps and any description are KEGG's general ones. This genome's genes are matched to them by orthology.
Class: Genetic Information Processing > Transcription

Genes:
- rpoB (ECNIH3_01415): DNA-directed RNA polymerase subunit beta [K03043; EC 2.7.7.6]
- ECNIH3_01420: DNA-directed RNA polymerase subunit beta' [K03046; EC 2.7.7.6]
- ECNIH3_19995: DNA-directed RNA polymerase subunit alpha [K03040; EC 2.7.7.6]
- rpoZ (ECNIH3_00755): DNA-directed RNA polymerase subunit omega [K03060; EC 2.7.7.6]
